Transport, Peroxisomal in Homo sapiens
Subsystem of CAKI_1_Zielinski_2017_core (PhysiCelldFBA/dfba_sbml_models), a genome-scale metabolic model of Homo sapiens. It holds 12 reactions.
The model file names no subsystems; reactions are grouped by the subsystem or pathway that their identifiers have in BiGG, VMH, KEGG or MetaCyc, so a group may be only a fragment of its pathway.

1. ADP transporter, peroxisomal
   ADP [cytosol] <-> ADP [peroxisome]

2. ATP transporter, peroxisomal
   ATP [cytosol] <-> ATP [peroxisome]

3. CO2 peroxisomal transport
   CO2 [cytosol] <-> CO2 [peroxisome]

4. coenzyme A transport, peroxisomal
   Coenzyme A [cytosol] <-> Coenzyme A [peroxisome]

5. lipid, flip-flop intracellular transport
   Farnesyl diphosphate [peroxisome] <-> Farnesyl diphosphate [endoplasmic reticulum]

6. H2O transport, peroxisomal
   H2O [cytosol] <-> H2O [peroxisome]

7. Hydroxymethylglutaryl-CoA reversible peroxisomal transport
   Hydroxymethylglutaryl-CoA [cytosol] <-> Hydroxymethylglutaryl-CoA [peroxisome]

8. H transporter, peroxisome
   H+ [cytosol] <-> H+ [peroxisome]

9. NADPH transporter, peroxisome
   Nicotinamide adenine dinucleotide phosphate - reduced [cytosol] -> Nicotinamide adenine dinucleotide phosphate - reduced [peroxisome]

10. NADP transporter, peroxisome
   Nicotinamide adenine dinucleotide phosphate [peroxisome] -> Nicotinamide adenine dinucleotide phosphate [cytosol]

11. O2  transport, peroxisomal
   O2 [cytosol] <-> O2 [peroxisome]

12. Diphosphate transporter, peroxisome
   Diphosphate [cytosol] <-> Diphosphate [peroxisome]